One subsystem of AGORA2 Myroides odoratimimus CIP 101113, a genome-scale metabolic model of Myroides odoratimimus CIP 101113, version 2.01: 18 reactions and 25 genes.
Reactions are grouped by the subsystem they have in other AGORA2 strains.

1. 5-deoxyadenosine nuclosidase
   5-Deoxyadenosine + H2O => 5-deoxyribose + Adenine  (cytoplasm)

2. acetylglutamate kinase, EC 2.7.2.8
   N-acetyl-L-glutamate(2-) + ATP => N-acetyl-L-gamma-glutamyl phosphate(3-) + ADP  (cytoplasm)
   Genes: HMPREF9715_RS00210
   MetaNetX MNXR382

3. acetylornithine transaminase, EC 2.6.1.11
   N(2)-acetyl-L-ornithine + 2-Oxoglutarate <=> 2-acetamido-5-oxopentanoate + L-glutamate  (cytoplasm)
   Genes: HMPREF9715_RS00220
   MetaNetX MNXR30610

4. amidase, EC 3.5.1.4
   4-Guanidinobutanamide + H2O => 4-Guanidinobutanoate + Ammonium  (cytoplasm)
   Genes: HMPREF9715_RS16115
   MetaNetX MNXR81677

5. amidase, EC 3.5.1.4
   H2O + 2-Phenylacetamide => Ammonium + phenylacetate  (cytoplasm)
   Genes: HMPREF9715_RS16115
   MetaNetX MNXR81678

6. amidase, EC 3.5.1.4
   Acetamide + H2O => Acetate + Ammonium  (cytoplasm)
   Genes: HMPREF9715_RS16115
   MetaNetX MNXR81680

7. amidase, EC 3.5.1.4
   Acrylamide + H2O => acrylate + Ammonium  (cytoplasm)
   Genes: HMPREF9715_RS16115
   MetaNetX MNXR81681

8. arginine decarboxylase, EC 4.1.1.19
   L-arginine + H+ => agmatinium(2+) + CO2  (cytoplasm)
   Genes: HMPREF9715_RS09765
   MetaNetX MNXR778

9. agmatinase, EC 3.5.3.11
   agmatinium(2+) + H2O => Putrescine + Urea  (cytoplasm)
   Genes: HMPREF9715_RS03940
   MetaNetX MNXR558

10. urease, EC 3.5.1.5
   H2O + 2 H+ + Urea => CO2 + 2 Ammonium  (cytoplasm)
   Genes: (HMPREF9715_RS12020 and HMPREF9715_RS12025 and HMPREF9715_RS12030) or (HMPREF9715_RS12015 and HMPREF9715_RS12010 and HMPREF9715_RS12005 and HMPREF9715_RS12000)
   MetaNetX MNXR84402

11. L-Erythro-4-Hydroxyglutamate:2-Oxoglutarate Aminotransferase, EC 2.6.1.1
   2-Oxoglutarate + erythro-4-hydroxy-L-glutamate(1-) => 4-hydroxy-2-oxoglutarate(2-) + L-glutamate  (cytoplasm)
   Genes: HMPREF9715_RS12665 or HMPREF9715_RS02700 or HMPREF9715_RS08920 or HMPREF9715_RS12945 or HMPREF9715_RS10220 or HMPREF9715_RS13280 or HMPREF9715_RS10205 or HMPREF9715_RS12600 or HMPREF9715_RS06830
   MetaNetX MNXR33771

12. methylthioadenosine nucleosidase, EC 3.2.2.16
   5-Methylthioadenosine + H2O => 5-Methylthio-D-ribose + Adenine  (cytoplasm)
   Genes: HMPREF9715_RS01055 and HMPREF9715_RS01055
   MetaNetX MNXR3638

13. ornithine cyclodeaminase, EC 4.3.1.12
   Ornithine => Ammonium + L-proline  (cytoplasm)
   Genes: HMPREF9715_RS12780
   MetaNetX MNXR83536

14. L-ProlineNADP+ 5-oxidoreductase, EC 1.5.1.2
   NADP+ + L-proline <=> 1-Pyrroline-5-carboxylate + 2 H+ + NADPH  (cytoplasm)
   Genes: HMPREF9715_RS10355
   MetaNetX MNXR7299

15. L-ProlineNAD+ 5-Oxidoreductase, EC 1.5.1.2, 1.5.99.8
   NAD+ + L-proline => 1-Pyrroline-5-carboxylate + 2 H+ + NADH  (cytoplasm)
   Genes: HMPREF9715_RS10355
   Rhea 14108; KEGG R01248; MetaNetX MNXR102303

16. Proline Dehydrogenase, EC 1.5.-.-, 1.5.99.8
   FAD + L-proline => 1-Pyrroline-5-carboxylate + FADH2 + H+  (cytoplasm)
   KEGG R10507; MetaNetX MNXR103187

17. ornithine transaminase, EC 2.6.1.13
   2-Oxoglutarate + Ornithine => L-Glutamate 5-semialdehyde + L-glutamate  (cytoplasm)
   Genes: HMPREF9715_RS09175
   MetaNetX MNXR32050

18. Proline dehydrogenase (trans-4-Hydroxy-L-proline), EC 1.5.99.8
   trans-4-hydroxy-L-proline + FAD <=> L-1-Pyrroline-3-hydroxy-5-carboxylate + FADH2 + H+  (cytoplasm)
   MetaNetX MNXR85051

Subsystem: Arginine and proline metabolism